Organism: Mus musculus
Category: Metabolic

## Description
A triglyceride (TG, triacylglycerol, TAG, or triacylglyceride) is an ester derived from glycerol and three fatty acids. Triglycerides are the main constituents of body fat in humans and other animals, as well as vegetable fat. They are also present in the blood to enable the bidirectional transference of adipose fat and blood glucose from the liver, and are a major component of human skin oils (Wikipedia). De novo biosynthesis of triglycerides is also known as the phosphatidic acid pathway, and it is mainly associated with the liver and adipose tissue. All membrane-localized enzymes are coloured dark green in the image. First, dihydroxyacetone phosphate (or glycerone phosphate) from glycolysis is used by the cytosolic enzyme glycerol-3-phosphate dehydrogenase [NAD(+)] to synthesize sn-glycerol 3-phosphate. Second, the mitochondrial outer membrane enzyme glycerol-3-phosphate acyltransferase esterifies an acyl-group to the sn-1 position of sn-glycerol 3-phosphate to form 1-acyl-sn-glycerol 3-phosphate (lysophosphatidic acid or LPA). The next three steps are localized to the endoplasmic reticulum membrane. The enzyme 1-acyl-sn-glycerol-3-phosphate acyltransferase converts LPA into phosphatidic acid (1,2-diacyl-sn-glycerol 3-phosphate) by esterifying an acyl-group to the sn-2 position of the glycerol backbone. Next, magnesium-dependent phosphatidate phosphatase catalyzes the conversion of phosphatidic acid into diacylglycerol. Last, the enzyme diacylglycerol O-acyltransferase synthesizes triacylglycerol from diacylglycerol and a fatty acyl-CoA.

## Steps
1. NADH + Dihydroxyacetone phosphate + Hydrogen Ion => NAD + Glycerol 3-phosphate; enzyme: Glycerol-3-phosphate dehydrogenase [NAD(+)], cytoplasmic (Gpd1)
2. Tetradecanoyl-CoA + Glycerol 3-phosphate => Coenzyme A + LPA(14:0/0:0); enzyme: Glycerol-3-phosphate acyltransferase 1, mitochondrial (Gpam)
3. Transport: LPA(14:0/0:0) [Mitochondrial Outer Membrane] => LPA(14:0/0:0) [Endoplasmic Reticulum Membrane]
4. Linoleoyl-CoA + LPA(14:0/0:0) => Coenzyme A + PA(14:0/18:2(9Z,12Z)); enzyme: 1-acyl-sn-glycerol-3-phosphate acyltransferase beta (Agpat2)
5. Water + PA(14:0/18:2(9Z,12Z)) => DG(14:0/18:2(9Z,12Z)/0:0) + Phosphate; enzyme: Phosphatidate phosphatase LPIN1 (Lpin1)
6. DG(14:0/18:2(9Z,12Z)/0:0) + Adrenoyl-CoA => Coenzyme A + TG(14:0/18:2(9Z,12Z)/22:4(7Z,10Z,13Z,16Z)); enzyme: Diacylglycerol O-acyltransferase 1 (Dgat1)

## Linked pathways
Glycolysis via Dihydroxyacetone phosphate

## Proteins
Diacylglycerol O-acyltransferase 1 (Dgat1, Q9Z2A7); Glycerol-3-phosphate acyltransferase 1, mitochondrial (Gpam, Q61586); Phosphatidate phosphatase LPIN1 (Lpin1, Q91ZP3); 1-acyl-sn-glycerol-3-phosphate acyltransferase beta (Agpat2, Q8K3K7); Glycerol-3-phosphate dehydrogenase [NAD(+)], cytoplasmic (Gpd1, P13707)

## Metabolites
Adrenoyl-CoA; Coenzyme A; DG(14:0/18:2(9Z,12Z)/0:0); Dihydroxyacetone phosphate; Glycerol 3-phosphate; Hydrogen Ion; LPA(14:0/0:0); Linoleoyl-CoA; NAD; NADH; PA(14:0/18:2(9Z,12Z)); Phosphate; TG(14:0/18:2(9Z,12Z)/22:4(7Z,10Z,13Z,16Z)); Tetradecanoyl-CoA; Water

Pathway: De Novo Triacylglycerol Biosynthesis TG(14:0/18:2(9Z,12Z)/22:4(7Z,10Z,13Z,16Z)) (SMP0064120, PW065130)